One subsystem of YL58 (AGStecher/OMM12-Resource), a genome-scale metabolic model of Blautia producta: 96 reactions and 11 genes.

- ATP + CoA + Butyrate => PPi + H+ + AMP + Butyryl-CoA in the cytosol. Butanoate:CoA ligase (AMP-forming) (EC 6.2.1.3), no gene assigned.
- ATP + CoA + Palmitate => PPi + H+ + AMP + Palmitoyl-CoA in the cytosol. Palmitate:CoA ligase (AMP-forming) (EC 6.2.1.3), no gene assigned.
- ATP + CoA + fa1 => PPi + AMP + fa1coa in the cytosol. FACOAL140(ISO) (EC 6.2.1.3), no gene assigned.
- ATP + CoA + fa4 => PPi + AMP + fa4coa in the cytosol. FACOAL150(anteiso) (EC 6.2.1.3), no gene assigned.
- ATP + CoA + fa3 => PPi + AMP + fa3coa in the cytosol. FACOAL150(ISO) (EC 6.2.1.3), no gene assigned.
- ATP + CoA + fa6 => PPi + AMP + fa6coa in the cytosol. FACOAL160(ISO) (EC 6.2.1.3), no gene assigned.
- ATP + CoA + fa12 => PPi + AMP + fa12coa in the cytosol. FACOAL170(anteiso) (EC 6.2.1.3), no gene assigned.
- ATP + CoA + fa11 => PPi + AMP + fa11coa in the cytosol. FACOAL170(ISO) (EC 6.2.1.3), no gene assigned.
- H+ + NADH + (2E)-Dodecenoyl-[acp] => NAD + Dodecanoyl-ACP in the cytosol. Dodecanoyl-[acyl-carrier protein]:malonyl-CoA C-acyltransferase(decarboxylating, oxoacyl- and enoyl-reducing) (EC 1.3.1.9), encoded by QQQ91726_1 or QQQ93927_1.
- H+ + Dodecanoyl-ACP + Malonyl-acyl-carrierprotein- => CO2 + 3-oxotetradecanoyl-acp + ACP in the cytosol. dodecanoyl-[acyl-carrier-protein]:malonyl-[acyl-carrier-protein] C-acyltransferase (decarboxylating) (EC 2.3.1.179, 2.3.1.41), encoded by QQQ91726_1 or QQQ92462_1 or QQQ93855_1 or QQQ93861_1 or QQQ93883_1 or QQQ93919_1.
- NADP + HMA <=> H+ + NADPH + 3-oxotetradecanoyl-acp in the cytosol. (3R)-3-Hydroxytetradecanoyl-[acyl-carrier-protein]:NADP+ oxidoreductase (EC 2.3.1.86), encoded by QQQ91726_1 or QQQ92461_1.
- H2O + Dodecanoyl-ACP => H+ + ACP + ddca in the cytosol. Dodecanoyl-[acyl-carrier-protein] hydrolase (EC 3.1.2.21), encoded by QQQ94117_1 or QQQ95143_1 or QQQ95558_1.
- ATP + CoA + ddca => PPi + H+ + AMP + Lauroyl-CoA in the cytosol. acyl-coenzyme A ligase (EC 6.2.1.3), no gene assigned.
- (R)-3-Hydroxybutanoyl-[acyl-carrier protein] => H2O + But-2-enoyl-[acyl-carrier protein] in the cytosol. (3R)-3-Hydroxybutanoyl-[acyl-carrier-protein] hydro-lyase (EC 4.2.1.59, 4.2.1.58, 4.2.1.60, 4.2.1.61), no gene assigned.
- H+ + NADH + But-2-enoyl-[acyl-carrier protein] => NAD + Butyryl-ACP in the cytosol. Butyryl-[acyl-carrier protein]:malonyl-CoA C-acyltransferase(decarboxylating, oxoacyl- and enoyl-reducing) (EC 1.3.1.9), encoded by QQQ91726_1 or QQQ93927_1.
- H+ + Butyryl-ACP + Malonyl-acyl-carrierprotein- => CO2 + 3-Oxohexanoyl-[acp] + ACP in the cytosol. butyryl-[acyl-carrier protein]:malonyl-[acyl-carrier-protein] C-acyltransferase (decarboxylating) (EC 2.3.1.179, 2.3.1.41), encoded by QQQ91726_1 or QQQ92462_1 or QQQ93855_1 or QQQ93861_1 or QQQ93883_1 or QQQ93919_1.
- NADP + D-3-Hydroxyhexanoyl-[acp] <=> H+ + NADPH + 3-Oxohexanoyl-[acp] in the cytosol. (3R)-3-Hydroxyhexanoyl-[acyl-carrier-protein]:NADP+ oxidoreductase (EC 2.3.1.86), encoded by QQQ91726_1 or QQQ92461_1.
- (R)-3-Hydroxyacyl-[acyl-carrier protein] <=> H2O + But-2-enoyl-[acyl-carrier protein] in the cytosol. 3-hydroxyacyl-[acyl-carrier-protein] dehydratase (n-C4:0) (EC 4.2.1.59, 4.2.1.58, 4.2.1.60, 4.2.1.61), no gene assigned.
- D-3-Hydroxyhexanoyl-[acp] <=> H2O + (2E)-Hexenoyl-[acp] in the cytosol. (3R)-3-Hydroxybutanoyl-[acyl-carrier-protein] hydro-lyase (EC 2.3.1.86), encoded by QQQ91726_1.
- H+ + NADH + (2E)-Hexenoyl-[acp] => NAD + Hexanoyl-ACP in the cytosol. Hexanoyl-[acyl-carrier protein]:malonyl-CoA C-acyltransferase(decarboxylating, oxoacyl- and enoyl-reducing) (EC 1.3.1.9), encoded by QQQ91726_1 or QQQ93927_1.
- H+ + Hexanoyl-ACP + Malonyl-acyl-carrierprotein- => CO2 + 3-oxooctanoyl-acp + ACP in the cytosol. hexanoyl-[acyl-carrier protein]:malonyl-[acyl-carrier-protein] C-acyltransferase (decarboxylating) (EC 2.3.1.179, 2.3.1.41), encoded by QQQ91726_1 or QQQ92462_1 or QQQ93855_1 or QQQ93861_1 or QQQ93883_1 or QQQ93919_1.
- NADP + (R)-3-Hydroxyoctanoyl-[acyl-carrier protein] <=> H+ + NADPH + 3-oxooctanoyl-acp in the cytosol. (3R)-3-Hydroxyoctanoyl-[acyl-carrier-protein]:NADP+ oxidoreductase (EC 2.3.1.86), encoded by QQQ91726_1 or QQQ92461_1.
- R-3-hydroxypalmitoyl-acyl-carrierprotein- <=> H2O + (2E)-Hexadecenoyl-[acp] in the cytosol. (3R)-3-Hydroxypalmitoyl-[acyl-carrier-protein] hydro-lyase (EC 2.3.1.86), encoded by QQQ91726_1.
- H+ + NADH + (2E)-Hexadecenoyl-[acp] => NAD + hexadecanoyl-acp in the cytosol. Hexadecanoyl-[acyl-carrier protein]:malonyl-CoA C-acyltransferase(decarboxylating, oxoacyl- and enoyl-reducing) (EC 1.3.1.9), encoded by QQQ91726_1 or QQQ93927_1.
- H+ + NADH + (2E)-Hexadecenoyl-[acp] => NAD + Palmitoyl-ACP in the cytosol. trans hexadecenoyl-[acp] reductase (EC 1.3.1.9), encoded by QQQ93927_1.
- H+ + Malonyl-acyl-carrierprotein- + Palmitoyl-ACP => CO2 + ACP + 3-Oxooctadecanoyl-[acyl-carrier protein] in the cytosol. 3-oxoacyl-[acyl-carrier-protein] synthase (n-C18:0) (EC 2.3.1.179, 2.3.1.41), encoded by QQQ92462_1.
- H+ + NADPH + 3-Oxooctadecanoyl-[acyl-carrier protein] <=> NADP + R-3-Hydroxyoctadecanoyl-acyl-carrierprotein- in the cytosol. 3-oxoacyl-[acyl-carrier-protein] reductase (n-C18:0) (EC 1.1.1.100), encoded by QQQ92461_1.
- R-3-Hydroxyoctadecanoyl-acyl-carrierprotein- => H2O + trans-octadec-2-enoyl-[acyl-carrier protein] in the cytosol. 3-hydroxyacyl-[acyl-carrier-protein] dehydratase (n-C18:0) (EC 4.2.1.59, 4.2.1.58, 4.2.1.60, 4.2.1.61), no gene assigned.
- (R)-3-Hydroxyoctanoyl-[acyl-carrier protein] => H2O + (2E)-Octenoyl-[acp] in the cytosol. (3R)-3-Hydroxybutanoyl-[acyl-carrier-protein] hydro-lyase (EC 2.3.1.86), encoded by QQQ91726_1.
- H+ + NADH + (2E)-Octenoyl-[acp] => NAD + Octanoyl-ACP in the cytosol. Octanoyl-[acyl-carrier protein]:malonyl-CoA C-acyltransferase(decarboxylating, oxoacyl- and enoyl-reducing) (EC 1.3.1.9), encoded by QQQ91726_1 or QQQ93927_1.
- H+ + Octanoyl-ACP + Malonyl-acyl-carrierprotein- => CO2 + 3-oxodecanoyl-acp + ACP in the cytosol. Octanoyl-[acyl-carrier protein]:malonyl-[acyl-carrier-protein] C-acyltransferase (decarboxylating) (EC 2.3.1.179, 2.3.1.41), encoded by QQQ91726_1 or QQQ92462_1 or QQQ93855_1 or QQQ93861_1 or QQQ93883_1 or QQQ93919_1.
- H+ + NADPH + 3-oxodecanoyl-acp => NADP + (R)-3-Hydroxydecanoyl-[acyl-carrier protein] in the cytosol. (3R)-3-Hydroxydecanoyl-[acyl-carrier-protein]:NADP+ oxidoreductase (EC 2.3.1.86), encoded by QQQ91726_1 or QQQ92461_1.
- (R)-3-Hydroxydecanoyl-[acyl-carrier protein] <=> H2O + (2E)-Decenoyl-[acp] in the cytosol. (3R)-3-Hydroxybutanoyl-[acyl-carrier-protein] hydro-lyase (EC 2.3.1.86), encoded by QQQ91726_1.
- H+ + NADH + (2E)-Decenoyl-[acp] => NAD + Decanoyl-ACP in the cytosol. Decanoyl-[acyl-carrier protein]:malonyl-CoA C-acyltransferase(decarboxylating, oxoacyl- and enoyl-reducing) (EC 1.3.1.9), encoded by QQQ91726_1 or QQQ93927_1.
- H+ + Decanoyl-ACP + Malonyl-acyl-carrierprotein- => CO2 + 3-oxododecanoyl-acp + ACP in the cytosol. Decanoyl-[acyl-carrier protein]:malonyl-[acyl-carrier-protein] C-acyltransferase (decarboxylating) (EC 2.3.1.179, 2.3.1.41), encoded by QQQ91726_1 or QQQ92462_1 or QQQ93855_1 or QQQ93861_1 or QQQ93883_1 or QQQ93919_1.
- NADP + D-3-Hydroxydodecanoyl-[acp] <=> H+ + NADPH + 3-oxododecanoyl-acp in the cytosol. (3R)-3-Hydroxydodecanoyl-[acyl-carrier-protein]:NADP+ oxidoreductase (EC 2.3.1.86), encoded by QQQ91726_1 or QQQ92461_1.
- H2O + Decanoyl-ACP => H+ + ACP + Decanoate in the cytosol. fatty-acyl-ACP hydrolase (EC 3.1.2.14), no gene assigned.
- ATP + CoA + Decanoate => PPi + H+ + AMP + Decanoyl-CoA in the cytosol. fatty-acid--CoA ligase (decanoate), peroxisomal (EC 6.2.1.3), no gene assigned.
- H2O + Octanoyl-ACP => H+ + ACP + octanoate in the cytosol. fatty-acyl-ACP hydrolase (EC 3.1.2.14), no gene assigned.
- ATP + CoA + octanoate => PPi + H+ + AMP + Octanoyl-CoA in the cytosol. octanoyl-CoA ligase (EC 6.2.1.3), no gene assigned.
- HMA <=> H2O + (2E)-Tetradecenoyl-[acp] in the cytosol. (3R)-3-Hydroxypalmitoyl-[acyl-carrier-protein] hydro-lyase (EC 2.3.1.86), encoded by QQQ91726_1.
- H+ + NADH + (2E)-Tetradecenoyl-[acp] => NAD + Myristoyl-ACP in the cytosol. Tetradecanoyl-[acyl-carrier protein]:malonyl-CoA C-acyltransferase(decarboxylating, oxoacyl- and enoyl-reducing) (EC 1.3.1.9), encoded by QQQ91726_1 or QQQ93927_1.
- H+ + Myristoyl-ACP + Malonyl-acyl-carrierprotein- => CO2 + 3-oxohexadecanoyl-acp + ACP in the cytosol. Tetradecanoyl-[acyl-carrier protein]:malonyl-[acyl-carrier-protein] C-acyltransferase (decarboxylating) (EC 2.3.1.179, 2.3.1.41), encoded by QQQ91726_1 or QQQ92462_1 or QQQ93855_1 or QQQ93861_1 or QQQ93883_1 or QQQ93919_1.
- NADP + R-3-hydroxypalmitoyl-acyl-carrierprotein- <=> H+ + NADPH + 3-oxohexadecanoyl-acp in the cytosol. (3R)-3-Hydroxypalmitoyl-[acyl-carrier-protein]:NADP+ oxidoreductase (EC 2.3.1.86), encoded by QQQ91726_1 or QQQ92461_1.
- H2O + Myristoyl-ACP => H+ + ACP + Myristic acid in the cytosol. fatty-acyl-ACP hydrolase (EC 3.1.2.14), no gene assigned.
- ATP + CoA + Myristic acid => PPi + H+ + AMP + Myristoyl-CoA in the cytosol. acyl-coenzyme A ligase (EC 6.2.1.3), no gene assigned.
- NADP + (R)-3-Hydroxybutanoyl-[acyl-carrier protein] <=> H+ + NADPH + Acetoacetyl-ACP in the cytosol. (3R)-3-Hydroxybutanoyl-[acyl-carrier protein]:NADP+ oxidoreductase (EC 2.3.1.86), encoded by QQQ91726_1 or QQQ92461_1.
- H+ + NADH + trans-2,3-Dehydroacyl-[acyl-carrier protein] => NAD + Acyl-[acyl-carrier protein] in the cytosol. acyl-[acyl-carrier-protein]:NAD+ oxidoreductase (EC 1.3.1.9), encoded by QQQ93927_1.
- R-3-hydroxypalmitoyl-acyl-carrierprotein- <=> H2O + 2-Hexadecenoyl-[acyl-carrier protein] in the cytosol. (3R)-3-Hydroxypalmitoyl-[acyl-carrier protein] hydro-lyase (EC 4.2.1.59, 4.2.1.58, 4.2.1.60, 4.2.1.61), no gene assigned.
- H+ + NADH + (2E)-Octadecenoyl-[acp] => NAD + Stearoyl-[acyl-carrier protein] in the cytosol. rxn07579 (EC 1.3.1.9), encoded by QQQ93927_1.
- H2O + Stearoyl-[acyl-carrier protein] => H+ + ACP + ocdca in the cytosol. RXN-9548 (EC 3.1.2.14), no gene assigned.
- ATP + CoA + ocdca => PPi + H+ + AMP + strcoa in the cytosol. acyl-coenzyme A ligase (EC 6.2.1.3), no gene assigned.
- H+ + Malonyl-acyl-carrierprotein- + cis-dec-3-enoyl-[acyl-carrier protein] => CO2 + ACP + 3-oxo-cis-dodec-5-enoyl-[acyl-carrier protein] in the cytosol. 3-oxoacyl-[acyl-carrier-protein] synthase (n-C12:1) (EC 2.3.1.179, 2.3.1.41), encoded by QQQ92462_1.
- H+ + NADPH + 3-oxo-cis-dodec-5-enoyl-[acyl-carrier protein] <=> NADP + (R)-3-hydroxy-cis-dodec-5-enoyl-[acyl-carrier protein] in the cytosol. 3-oxoacyl-[acyl-carrier-protein] reductase (n-C12:1) (EC 1.1.1.100), encoded by QQQ92461_1.
- (R)-3-hydroxy-cis-dodec-5-enoyl-[acyl-carrier protein] => H2O + trans-3-cis-5-dodecenoyl-[acyl-carrier protein] in the cytosol. 3-hydroxyacyl-[acyl-carrier-protein] dehydratase (n-C12:1) (EC 4.2.1.59, 4.2.1.58, 4.2.1.60, 4.2.1.61), no gene assigned.
- H+ + NADH + trans-3-cis-5-dodecenoyl-[acyl-carrier protein] <=> NAD + cis-dodec-5-enoyl-[acyl-carrier protein] in the cytosol. enoyl-[acyl-carrier-protein] reductase (NADH) (n-C12:1) (EC 1.3.1.9), encoded by QQQ93927_1.
- H+ + Malonyl-acyl-carrierprotein- + cis-dodec-5-enoyl-[acyl-carrier protein] => CO2 + ACP + 3-oxo-cis-myristol-7-eoyl-[acyl-carrier protein] in the cytosol. 3-oxoacyl-[acyl-carrier-protein] synthase (n-C14:1) (EC 2.3.1.179, 2.3.1.41), encoded by QQQ92462_1.
- H+ + NADPH + 3-oxo-cis-myristol-7-eoyl-[acyl-carrier protein] <=> NADP + (R)-3-hydroxy-cis-myristol-7-eoyl-[acyl-carrier protein] in the cytosol. 3-oxoacyl-[acyl-carrier-protein] reductase (n-C14:1) (EC 1.1.1.100), encoded by QQQ92461_1.
- (R)-3-hydroxy-cis-myristol-7-eoyl-[acyl-carrier protein] => H2O + trans-3-cis-7-myristoleoyl-[acyl-carrier protein] in the cytosol. 3-hydroxyacyl-[acyl-carrier-protein] dehydratase (n-C14:1) (EC 4.2.1.59, 4.2.1.58, 4.2.1.60, 4.2.1.61), no gene assigned.
- H+ + NADH + trans-3-cis-7-myristoleoyl-[acyl-carrier protein] <=> NAD + Tetradecenoyl-ACP in the cytosol. enoyl-[acyl-carrier-protein] reductase (NADH) (n-C14:1) (EC 1.3.1.9), encoded by QQQ93927_1.
- H+ + Malonyl-acyl-carrierprotein- + Tetradecenoyl-ACP => CO2 + ACP + 3-oxo-cis-palm-9-eoyl-[acyl-carrier protein] in the cytosol. 3-oxoacyl-[acyl-carrier-protein] synthase (n-C16:1) (EC 2.3.1.179, 2.3.1.41), encoded by QQQ92462_1.
- H+ + NADPH + 3-oxo-cis-palm-9-eoyl-[acyl-carrier protein] <=> NADP + (R)-3-hydroxy-cis-palm-9-eoyl-[acyl-carrier protein] in the cytosol. 3-oxoacyl-[acyl-carrier-protein] reductase (n-C16:1) (EC 1.1.1.100), encoded by QQQ92461_1.
- (R)-3-hydroxy-cis-palm-9-eoyl-[acyl-carrier protein] => H2O + trans-3-cis-9-palmitoleoyl-[acyl-carrier protein] in the cytosol. 3-hydroxyacyl-[acyl-carrier-protein] dehydratase (n-C16:1) (EC 4.2.1.59, 4.2.1.58, 4.2.1.60, 4.2.1.61), no gene assigned.
- H+ + NADH + trans-3-cis-9-palmitoleoyl-[acyl-carrier protein] <=> NAD + Hexadecenoyl-ACP in the cytosol. enoyl-[acyl-carrier-protein] reductase (NADH) (n-C16:1) (EC 1.3.1.9), encoded by QQQ93927_1.
- H+ + Malonyl-acyl-carrierprotein- + Hexadecenoyl-ACP => CO2 + ACP + 3-oxo-cis-vacc-11-enoyl-[acyl-carrier protein] in the cytosol. 3-oxoacyl-[acyl-carrier-protein] synthase (n-C18:1) (EC 2.3.1.179, 2.3.1.41), encoded by QQQ92462_1.
- H+ + NADPH + 3-oxo-cis-vacc-11-enoyl-[acyl-carrier protein] <=> NADP + (R)-3-hydroxy-cis-vacc-11-enoyl-[acyl-carrier protein] in the cytosol. 3-oxoacyl-[acyl-carrier-protein] reductase (n-C18:1) (EC 1.1.1.100), encoded by QQQ92461_1.
- (R)-3-hydroxy-cis-vacc-11-enoyl-[acyl-carrier protein] => H2O + trans-3-cis-11-vacceoyl-[acyl-carrier protein] in the cytosol. 3-hydroxyacyl-[acyl-carrier-protein] dehydratase (n-C18:1) (EC 4.2.1.59, 4.2.1.58, 4.2.1.60, 4.2.1.61), no gene assigned.
- H+ + NADH + trans-3-cis-11-vacceoyl-[acyl-carrier protein] <=> NAD + Octadecenoyl-ACP in the cytosol. enoyl-[acyl-carrier-protein] reductase (NADH) (n-C18:1) (EC 1.3.1.9), encoded by QQQ93927_1.
- ATP [cytosol] + CoA [cytosol] + H+ [extracellular space] + Decanoate [extracellular space] => PPi [cytosol] + 2 H+ [cytosol] + AMP [cytosol] + Decanoyl-CoA [cytosol]. fatty-acid-CoA ligase (decanoate transport via vectoral Co-A coupling) (EC 6.2.1.3), no gene assigned.
- ATP [cytosol] + CoA [cytosol] + H+ [extracellular space] + ddca [extracellular space] => PPi [cytosol] + 2 H+ [cytosol] + AMP [cytosol] + Lauroyl-CoA [cytosol]. fatty-acid-CoA ligase (dodecanoate transport via vectoral Co-A coupling) (EC 6.2.1.3), no gene assigned.
- ATP [cytosol] + CoA [cytosol] + H+ [extracellular space] + Myristic acid [extracellular space] => PPi [cytosol] + 2 H+ [cytosol] + AMP [cytosol] + Myristoyl-CoA [cytosol]. fatty-acid-CoA ligase (tetradecanoate transport via vectoral Co-A coupling) (EC 6.2.1.3), no gene assigned.
- ATP [cytosol] + CoA [cytosol] + H+ [extracellular space] + tetradecenoate [extracellular space] => PPi [cytosol] + H+ [cytosol] + AMP [cytosol] + Tetradecenoyl-CoA [cytosol]. fatty-acid-CoA ligase (tetradecenoate transport via vectoral Co-A coupling) (EC 6.2.1.3), no gene assigned.
- ATP [cytosol] + CoA [cytosol] + H+ [extracellular space] + Palmitate [extracellular space] => PPi [cytosol] + 2 H+ [cytosol] + AMP [cytosol] + Palmitoyl-CoA [cytosol]. fatty-acid-CoA ligase (hexadecanoate transport via vectoral Co-A coupling) (EC 6.2.1.3), no gene assigned.
- ATP [cytosol] + CoA [cytosol] + H+ [extracellular space] + hexadecenoate [extracellular space] => PPi [cytosol] + H+ [cytosol] + AMP [cytosol] + Hexadecenoyl-CoA [cytosol]. fatty-acid-CoA ligase (hexadecenoate transport via vectoral Co-A coupling) (EC 6.2.1.3), no gene assigned.
- ATP [cytosol] + CoA [cytosol] + H+ [extracellular space] + ocdca [extracellular space] => PPi [cytosol] + 2 H+ [cytosol] + AMP [cytosol] + strcoa [cytosol]. fatty-acid-CoA ligase (octadecanoate transport via vectoral Co-A coupling) (EC 6.2.1.3), no gene assigned.
- ATP [cytosol] + CoA [cytosol] + H+ [extracellular space] + octadecenoate [extracellular space] => PPi [cytosol] + H+ [cytosol] + AMP [cytosol] + Octadecenoyl-CoA [cytosol]. fatty-acid-CoA ligase (octadecenoate transport via vectoral Co-A coupling) (EC 6.2.1.3), no gene assigned.
- ATP [cytosol] + CoA [cytosol] + H+ [extracellular space] + Hexanoate [extracellular space] => PPi [cytosol] + 2 H+ [cytosol] + AMP [cytosol] + Hexanoyl-CoA [cytosol]. fatty-acid-CoA ligase (hexanoate transport via vectoral Co-A coupling) (EC 6.2.1.3), no gene assigned.
- ATP [cytosol] + CoA [cytosol] + H+ [extracellular space] + octanoate [extracellular space] => PPi [cytosol] + 2 H+ [cytosol] + AMP [cytosol] + Octanoyl-CoA [cytosol]. fatty-acid-CoA ligase (octanoate transport via vectoral Co-A coupling) (EC 6.2.1.3), no gene assigned.
- ATP + CoA + octadecynoate => PPi + AMP + Octadecynoyl-CoA in the cytosol. fatty-acid--CoA ligase (octadecynoate) (EC 6.2.1.3), no gene assigned.
- H2O + Octadecanoyl-ACP => H+ + ACP + ocdca in the cytosol. fatty-acyl-ACP hydrolase (EC 3.1.2.14), no gene assigned.
- ATP + CoA + Fatty acid (Iso-C16:1) <=> PPi + H+ + AMP + Iso-C16:1 CoA in the cytosol. fatty-acid--CoA ligase (Iso-C16:1) (EC 6.2.1.3), no gene assigned.
- ATP + CoA + Fatty acid (Anteiso-C17:1) <=> PPi + H+ + AMP + Anteiso-C17:1 CoA in the cytosol. fatty-acid--CoA ligase (anteiso-C17:1) (EC 6.2.1.3), no gene assigned.
- ATP + CoA + Fatty acid (Iso-C17:1) <=> PPi + H+ + AMP + Iso-C17:1 CoA in the cytosol. fatty-acid--CoA ligase (Iso-C17:1) (EC 6.2.1.3), no gene assigned.
- ATP + CoA + fa1 => PPi + AMP + Iso-C14:0 CoA in the cytosol. fatty-acid--CoA ligase (Iso-C14:0) (EC 6.2.1.3), no gene assigned.
- ATP + CoA + fa4 => PPi + AMP + Anteiso-C15:0 CoA in the cytosol. fatty-acid--CoA ligase (anteiso-C15:0) (EC 6.2.1.3), no gene assigned.
- ATP + CoA + fa3 => PPi + AMP + Iso-C15:0 CoA in the cytosol. fatty-acid--CoA ligase (Iso-C15:0) (EC 6.2.1.3), no gene assigned.
- ATP + CoA + fa6 => PPi + AMP + Iso-C16:0 CoA in the cytosol. fatty-acid--CoA ligase (Iso-C16:0) (EC 6.2.1.3), no gene assigned.
- ATP + CoA + fa11 => PPi + AMP + Iso-C17:0 CoA in the cytosol. fatty-acid--CoA ligase (Iso-C17:0) (EC 6.2.1.3), no gene assigned.
- ATP + CoA + Oleate => PPi + H+ + AMP + cis-octadec-9-enoyl-coa in the cytosol. acyl coa transferase (c18:1(c9)) (EC 6.2.1.3), no gene assigned.
- 12 H+ + 8 NADPH + 4 Malonyl-acyl-carrierprotein- + Iso-C6:0 ACP => 4 H2O + 4 CO2 + 8 NADP + 4 ACP + Iso-C14:0 ACP in the cytosol. b-ketoacyl synthetase (Iso-C14:0) (EC 2.3.1.179, 2.3.1.41), encoded by QQQ92462_1.
- 12 H+ + 8 NADPH + 4 Malonyl-acyl-carrierprotein- + Iso-C7:0 ACP => 4 H2O + 4 CO2 + 8 NADP + 4 ACP + iso-C15:0 ACP in the cytosol. b-ketoacyl synthetase (Iso-C15:0) (EC 2.3.1.179, 2.3.1.41), encoded by QQQ92462_1.
- 15 H+ + 10 NADPH + 5 Malonyl-acyl-carrierprotein- + Fatty Acid (n-C5:0 ACP) => 5 H2O + 5 CO2 + 10 NADP + 5 ACP + pentadecanoyl-ACP (n-C15:0ACP) in the cytosol. b-ketoacyl synthetase (C15:0) (EC 2.3.1.179, 2.3.1.41), encoded by QQQ92462_1.
- 15 H+ + 10 NADPH + 5 Malonyl-acyl-carrierprotein- + Iso-C6:0 ACP => 5 H2O + 5 CO2 + 10 NADP + 5 ACP + Iso-C16:0 ACP in the cytosol. b-ketoacyl synthetase (Iso-C16:0) (EC 2.3.1.179, 2.3.1.41), encoded by QQQ92462_1.
- 18 H+ + 12 NADPH + 6 Malonyl-acyl-carrierprotein- + Fatty Acid (n-C5:0 ACP) => 6 H2O + 6 CO2 + 12 NADP + 6 ACP + heptadecanoyl-ACP (n-C17:0ACP) in the cytosol. b-ketoacyl synthetase (C17:0) (EC 2.3.1.179, 2.3.1.41), encoded by QQQ92462_1.
- H+ + Malonyl-acyl-carrierprotein- => CO2 + Acetyl-ACP in the cytosol. MALONYL-ACPDECARBOX-RXN (EC 2.3.1.179, 2.3.1.41), encoded by QQQ92462_1.
- H+ + Malonyl-acyl-carrierprotein- + Acetyl-ACP => CO2 + Acetoacetyl-ACP + ACP in the cytosol. Acyl-[acyl-carrier-protein]:malonyl-[acyl-carrier-protein] C-acyltransferase (decarboxylating) (EC 2.3.1.179, 2.3.1.41), encoded by QQQ91726_1 or QQQ92462_1 or QQQ93855_1 or QQQ93861_1 or QQQ93883_1 or QQQ93919_1.

Subsystem: stearate biosynthesis II (bacteria and plants)